R_gnavus (DriesClose/Validation-PaRMMoSaHN): muropeptide degradation
Organism: an organism or community that the file does not name
12 reactions and 2 genes.

1. L-cysteinylglycine dipeptidase, EC 3.4.13.18
   H2O + Cys-Gly => Glycine + L-Cysteine  (cytosol)
   Genes: BPNJPA_02660 or BPNJPA_08265

2. Nalpha-(beta-alanyl)-L-histidine hydrolase, EC 3.4.13.18
   H2O + Carnosine <=> beta-Alanine + L-Histidine  (cytosol)
   Genes: BPNJPA_08265

3. alpha-Aminobutyryl histidine hydrolase, EC 3.4.13.18
   H2O + Homocarnosine <=> L-Histidine + GABA  (cytosol)
   Genes: BPNJPA_08265

4. L-alanyl-gamma-L-glutamate peptidase, EC 3.4.13.18
   H2O + L-alanine-L-glutamate <=> L-Glutamate + L-Alanine  (cytosol)
   Genes: BPNJPA_08265

5. aminopeptidase, EC 3.4.13.18
   H2O + ala-L-asp-L => L-Alanine + L-Aspartate  (cytosol)
   Genes: BPNJPA_08265

6. aminopeptidase, EC 3.4.13.18
   H2O + Gly-Met => L-Methionine + Glycine  (cytosol)
   Genes: BPNJPA_08265

7. aminopeptidase, EC 3.4.13.18
   H2O + gly-asp-L => L-Aspartate + Glycine  (cytosol)
   Genes: BPNJPA_08265

8. aminopeptidase, EC 3.4.13.18
   H2O + Ala-Gln => L-Glutamine + L-Alanine  (cytosol)
   Genes: BPNJPA_08265

9. aminopeptidase, EC 3.4.13.18
   H2O + L-alanylglycine => L-Alanine + Glycine  (cytosol)
   Genes: BPNJPA_08265

10. aminopeptidase, EC 3.4.13.18
   H2O + Ala-His => L-Alanine + L-Histidine  (cytosol)
   Genes: BPNJPA_08265

11. aminopeptidase, EC 3.4.13.18
   H2O + Ala-Leu => L-Alanine + L-Leucine  (cytosol)
   Genes: BPNJPA_08265

12. aminopeptidase, EC 3.4.13.18
   H2O + Gly-Gln => L-Glutamine + Glycine  (cytosol)
   Genes: BPNJPA_08265

Genes: BPNJPA_02660, BPNJPA_08265